One subsystem of CAG-269_sp904419495 (ParkinsonLab/Chicken_microbiome), a genome-scale metabolic model of an organism or community that the file does not name: 9 reactions and 2 genes.

- Glucose-1-phosphate ⇌ D-glucose-6-phosphate in the cytosol. alpha-D-Glucose 1-phosphate 1,6-phosphomutase (EC 5.4.2.2, 2.7.5.1), encoded by k141_895_12046_13572.
- D-glucose-6-phosphate ⇌ D-fructose-6-phosphate in the cytosol. D-glucose-6-phosphate aldose-ketose-isomerase (EC 5.3.1.9), encoded by k141_591_2276_3577.
- beta-D-Glucose 6-phosphate ⇌ D-fructose-6-phosphate in the cytosol. beta-D-Glucose 6-phosphate ketol-isomerase (EC 5.3.1.9), encoded by k141_591_2276_3577.
- D-glucose-6-phosphate ⇌ beta-D-Glucose 6-phosphate in the cytosol. alpha-D-Glucose 6-phosphate ketol-isomerase (EC 5.3.1.9), encoded by k141_591_2276_3577.
- Glucose-1-phosphate ⇌ beta-D-Glucose 6-phosphate in the cytosol. alpha-D-glucose 1,6-phosphomutase (EC 5.4.2.2, 2.7.5.1), encoded by k141_895_12046_13572.
- Ribose 1-phosphate ⇌ ribose-5-phosphate in the cytosol. D-Ribose 1,5-phosphomutase (EC 5.4.2.2, 2.7.5.1), encoded by k141_895_12046_13572.
- alpha-D-Hexose 1-phosphate ⇌ alpha-D-Hexose 6-phosphate in the cytosol. alpha-D-Hexose 1-phosphate 1,6-phosphomutase (EC 5.4.2.2, 2.7.5.1), encoded by k141_895_12046_13572.
- Ribose 1-phosphate ⇌ alpha-D-Ribose 5-phosphate in the cytosol. D-Ribose 1,5-phosphomutase (EC 5.4.2.2, 2.7.5.1), encoded by k141_895_12046_13572.
- 6-O-phosphonato-alpha-D-glucopyranose ⇌ 6-O-phosphonato-beta-D-fructofuranose in the cytosol. alpha-D-Glucose 6-phosphate ketol-isomerase (EC 5.3.1.9), encoded by k141_591_2276_3577.

Subsystem: sucrose degradation II (sucrose synthase)